Mismatch repair - Acinetobacter sp. TGL-Y2
KEGG pathway acv03430
Organism: Acinetobacter sp. TGL-Y2 (Prokaryotes > Bacteria > other Gammaproteobacteria > Acinetobacter)
Derived from the reference map by orthology, which does not show that the pathway is active here.
Class: Genetic Information Processing > Replication and repair

DNA mismatch repair (MMR) is a highly conserved biological pathway that plays a key role in maintaining genomic stability. MMR corrects DNA mismatches generated during DNA replication, thereby preventing mutations from becoming permanent in dividing cells. MMR also suppresses homologous recombination and was recently shown to play a role in DNA damage signaling. Defects in MMR are associated with genome-wide instability, predisposition to certain types of cancer including HNPCC, resistance to certain chemotherapeutic agents, and abnormalities in meiosis and sterility in mammalian systems. The Escherichia coli MMR pathway has been extensively studied and is well characterized. In E. coli, the mismatch-activated MutS-MutL-ATP complex licenses MutH to incise the nearest unmethylated GATC sequence. UvrD and an exonuclease generate a gap. This gap is filled by pol III and DNA ligase. The GATC sites are then methylated by Dam. Several human MMR proteins have been identified based on their homology to E. coli MMR proteins. These include human homologs of MutS and MutL. Although E. coli MutS and MutL proteins are homodimers, human MutS and MutL homologs are heterodimers. The role of hemimethylated dGATC sites as a signal for strand discrimination is not conserved from E. coli to human. Human MMR is presumed to be nick-directed in vivo, and is thought to discriminate daughter and template strands using a strand-specific nick.

Genes:
* AMD27_06230: DNA mismatch repair protein MutS [K03555]
* AMD27_09720: DNA mismatch repair protein MutL [K03572]
* AMD27_02180: ATP-dependent DNA helicase PcrA [K03657; EC 5.6.2.4]
* AMD27_06340: exodeoxyribonuclease VII large subunit [K03601; EC 3.1.11.6]
* AMD27_08410: exodeoxyribonuclease VII large subunit [K03601; EC 3.1.11.6]
* AMD27_06335: exodeoxyribonuclease VII [K03602; EC 3.1.11.6]
* AMD27_08415: exodeoxyribonuclease VII [K03602; EC 3.1.11.6]
* AMD27_10670: DNA polymerase III subunit epsilon [K10857; EC 3.1.11.-]
* AMD27_15250: single-stranded-DNA-specific exonuclease RecJ [K07462; EC 3.1.-.-]
* AMD27_14940: recombinase RecB [K03111]
* AMD27_16710: hypothetical protein [K03111]
* AMD27_16895: hypothetical protein [K03111]
* AMD27_17125: hypothetical protein [K03111]
* AMD27_17130: hypothetical protein [K03111]
* AMD27_06445: DNA polymerase III subunit alpha [K02337; EC 2.7.7.7]
* AMD27_00010: DNA polymerase III subunit beta [K02338; EC 2.7.7.7]
* AMD27_07175: hypothetical protein [K02343; EC 2.7.7.7]
* AMD27_13545: DNA polymerase III subunit delta [K02340; EC 2.7.7.7]
* AMD27_09645: DNA polymerase III subunit delta' [K02341; EC 2.7.7.7]
* AMD27_04925: DNA polymerase III subunit epsilon [K14159; EC 3.1.26.4, 2.7.7.7]
* AMD27_00955: DNA polymerase III subunit chi [K02339; EC 2.7.7.7]
* ligA (AMD27_12580): DNA ligase (NAD(+)) LigA [K01972; EC 6.5.1.2]
* AMD27_08500: DNA methyltransferase [K06223; EC 2.1.1.72]
* AMD27_13140: DNA adenine methylase [K06223; EC 2.1.1.72]
